Glycerophospholipid metabolism in Acetivibrio thermocellus ATCC 27405
Subsystem of KBase model GCF_000015865.1, a genome-scale metabolic model of Acetivibrio thermocellus ATCC 27405. It holds 77 reactions and 8 genes.
The model file names no subsystems; reactions are grouped by the subsystem or pathway that their identifiers have in BiGG, VMH, KEGG or MetaCyc, so a group may be only a fragment of its pathway.

- H2O + 1-Acyl-sn-glycero-3-phosphoethanolamine hexadec-9-enoyl <=> H+ + Glycerophosphoethanolamine + hexadecenoate in the cytosol. Lysophospholipase L1 (2-acylglycerophosphoethanolamine, n-C16:1) (periplasm) (EC 3.1.1.5), encoded by CTHE_RS07225.
- H2O + 2-Acyl-sn-glycero-3-phosphoethanolamine dodecanoyl <=> H+ + Glycerophosphoethanolamine + ddca in the cytosol. Lysophospholipase L2 (2-acylglycerophosphoethanolamine, n-C12:0) (EC 3.1.1.5), encoded by CTHE_RS07225.
- H2O + L-2-Lysophosphatidylethanolamine <=> H+ + Glycerophosphoethanolamine + octadecenoate in the cytosol. Lysophospholipase L1 (2-acylglycerophosphoethanolamine, n-C18:1) (periplasm) (EC 3.1.1.5), encoded by CTHE_RS07225.
- H2O + 2-Acyl-sn-glycero-3-phosphoethanolamine (n-C16:0) <=> H+ + Palmitate + Glycerophosphoethanolamine in the cytosol. Lysophospholipase L2 (2-acylglycerophosphoethanolamine, n-C16:0) (EC 3.1.1.5), encoded by CTHE_RS07225.
- H2O + 1-hexadecanoyl-sn-glycerol 3-phosphate <=> 2 H+ + Glycerol-3-phosphate + Palmitate in the cytosol. Lysophospholipase L1 (2-acylglycerophosphotidate, n-C16:0) (periplasm) (EC 3.1.1.5), encoded by CTHE_RS07225.
- H2O + 2-dodecanoyl-sn-glycerol 3-phosphate <=> 2 H+ + Glycerol-3-phosphate + ddca in the cytosol. Lysophospholipase L2 (2-acylglycerophosphotidate, n-C12:0) (EC 3.1.1.5), encoded by CTHE_RS07225.
- H2O + 1-dodecanoyl-sn-glycerol 3-phosphate <=> H+ + Glycerol-3-phosphate + ddca in the cytosol. Lysophospholipase L1 (2-acylglycerophosphotidate, n-C12:0) (periplasm) (EC 3.1.1.5), encoded by CTHE_RS07225.
- H2O + 2-octadec-11-enoyl-sn-glycerol 3-phosphate <=> 2 H+ + Glycerol-3-phosphate + octadecenoate in the cytosol. Lysophospholipase L2 (2-acylglycerophosphotidate, n-C18:1) (EC 3.1.1.5), encoded by CTHE_RS07225.
- H2O + 1-octadec-11-enoyl-sn-glycerol 3-phosphate <=> 2 H+ + Glycerol-3-phosphate + octadecenoate in the cytosol. Lysophospholipase L1 (2-acylglycerophosphotidate, n-C18:1) (periplasm) (EC 3.1.1.5), encoded by CTHE_RS07225.
- NADP + Glycerol-3-phosphate <=> NADPH + H+ + Glycerone-phosphate in the cytosol. sn-Glycerol-3-phosphate:NADP+ 2-oxidoreductase (EC 1.1.1.94), encoded by CTHE_RS05290.
- NAD + Glycerol-3-phosphate <=> NADH + H+ + Glycerone-phosphate in the cytosol. sn-Glycerol-3-phosphate:NAD+ 2-oxidoreductase (EC 1.1.1.8, 1.1.1.94), encoded by CTHE_RS05290.
- H+ + Glycerol-3-phosphate + Octadecanoyl-ACP => ACP + 1-octadecanoyl-sn-glycerol 3-phosphate in the cytosol. glycerol-3-phosphate acyltransferase (C18:0) (EC 2.3.1.15), encoded by plsY and plsX.
- H2O + 1-octadecanoyl-sn-glycerol 3-phosphate <=> H+ + Glycerol-3-phosphate + ocdca in the cytosol. Lysophospholipase L1 (2-acylglycerophosphotidate, n-C18:0) (periplasm) (EC 3.1.1.5), encoded by CTHE_RS07225.
- Glycerol-3-phosphate + CDP-1,2-dihexadecanoylglycerol <=> CMP + Phosphatidylglycerophosphate dihexadecanoyl in the cytosol. Phosphatidylglycerol synthase (n-C16:0) (EC 2.7.8.5), encoded by CTHE_RS06540 and pgsA.
- Glycerol-3-phosphate + CDP-1,2-dioctadec-11-enoylglycerol <=> CMP + Phosphatidylglycerophosphate dioctadec-11-enoyl in the cytosol. Phosphatidylglycerol synthase (n-C18:1) (EC 2.7.8.5), encoded by CTHE_RS06540 and pgsA.
- H2O + 2-octadecanoyl-sn-glycerol 3-phosphate <=> 2 H+ + Glycerol-3-phosphate + ocdca in the cytosol. Lysophospholipase L2 (2-acylglycerophosphotidate, n-C18:0) (EC 3.1.1.5), encoded by CTHE_RS07225.
- H2O + 2-hexadec-9-enoyl-sn-glycerol 3-phosphate <=> 2 H+ + Glycerol-3-phosphate + hexadecenoate in the cytosol. Lysophospholipase L2 (2-acylglycerophosphotidate, n-C16:1) (EC 3.1.1.5), encoded by CTHE_RS07225.
- Glycerol-3-phosphate + Dodecanoyl-ACP => ACP + 1-dodecanoyl-sn-glycerol 3-phosphate in the cytosol. glycerol-3-phosphate acyltransferase (C12:0) (EC 2.3.1.15), encoded by plsX and plsY.
- H+ + Dodecanoyl-ACP + 1-dodecanoyl-sn-glycerol 3-phosphate => ACP + 1,2-didodecanoyl-sn-glycerol 3-phosphate in the cytosol. 1-tetradecanoyl-sn-glycerol 3-phosphate O-acyltransferase (n-C12:0) (EC 2.3.1.51), encoded by CTHE_RS03710.
- CTP + 1,2-didodecanoyl-sn-glycerol 3-phosphate <=> PPi + H+ + CDP-1,2-didodecanoylglycerol in the cytosol. CDP-diacylglycerol synthetase (n-C12:0) (EC 2.7.7.41), encoded by CTHE_RS05175.
- Glycerol-3-phosphate + CDP-1,2-didodecanoylglycerol <=> CMP + Phosphatidylglycerophosphate didodecanoyl in the cytosol. Phosphatidylglycerol synthase (n-C12:0) (EC 2.7.8.5), encoded by CTHE_RS06540 and pgsA.
- Glycerol-3-phosphate + CDP-1,2-dioctadecanoylglycerol <=> CMP + Phosphatidylglycerophosphate dioctadecanoyl in the cytosol. Phosphatidylglycerol synthase (n-C18:0) (EC 2.7.8.5), encoded by CTHE_RS06540 and pgsA.
- H2O + Phosphatidylglycerophosphate dioctadecanoyl => Phosphate + H+ + Phosphatidylglycerol dioctadecanoyl in the cytosol. phosphatidylglycerol phosphate phosphatase (n-C18:0) (EC 3.1.3.27), no gene assigned.
- H2O + 2-hexadecanoyl-sn-glycerol 3-phosphate <=> 2 H+ + Glycerol-3-phosphate + Palmitate in the cytosol. Lysophospholipase L2 (2-acylglycerophosphotidate, n-C16:0) (EC 3.1.1.5), encoded by CTHE_RS07225.
- Glycerol-3-phosphate + Myristoyl-ACP => ACP + 1-tetradecanoyl-sn-glycerol 3-phosphate in the cytosol. glycerol-3-phosphate acyltransferase (C14:0) (EC 2.3.1.15), encoded by plsY and plsX.
- H+ + Myristoyl-ACP + 1-tetradecanoyl-sn-glycerol 3-phosphate => ACP + 1,2-ditetradecanoyl-sn-glycerol 3-phosphate in the cytosol. 1-tetradecanoyl-sn-glycerol 3-phosphate O-acyltransferase (n-C14:0) (EC 2.3.1.51), encoded by CTHE_RS03710.
- CTP + 1,2-ditetradecanoyl-sn-glycerol 3-phosphate <=> PPi + H+ + CDP-1,2-ditetradecanoylglycerol in the cytosol. CDP-diacylglycerol synthetase (n-C14:0) (EC 2.7.7.41), encoded by CTHE_RS05175.
- Glycerol-3-phosphate + CDP-1,2-ditetradecanoylglycerol <=> CMP + Phosphatidylglycerophosphate ditetradecanoyl in the cytosol. Phosphatidylglycerol synthase (n-C14:0) (EC 2.7.8.5), encoded by CTHE_RS06540 and pgsA.
- H2O + 1-tetradecanoyl-sn-glycerol 3-phosphate <=> H+ + Glycerol-3-phosphate + Myristic acid in the cytosol. Lysophospholipase L1 (2-acylglycerophosphotidate, n-C14:0) (periplasm) (EC 3.1.1.5), encoded by CTHE_RS07225.
- 2 H+ + Glycerol-3-phosphate + Octadecenoyl-ACP => ACP + 1-octadec-11-enoyl-sn-glycerol 3-phosphate in the cytosol. glycerol-3-phosphate acyltransferase (C18:1) (EC 2.3.1.15), encoded by plsX and plsY.
- H+ + Octadecenoyl-ACP + 1-octadec-11-enoyl-sn-glycerol 3-phosphate => ACP + 1,2-dioctadec-11-enoyl-sn-glycerol 3-phosphate in the cytosol. 1-octadec-7-enoyl-sn-glycerol 3-phosphate O-acyltransferase (n-C18:1) (EC 2.3.1.51), encoded by CTHE_RS03710.
- CTP + 1,2-dioctadec-11-enoyl-sn-glycerol 3-phosphate <=> PPi + H+ + CDP-1,2-dioctadec-11-enoylglycerol in the cytosol. CDP-diacylglycerol synthetase (n-C18:1) (EC 2.7.7.41), encoded by CTHE_RS05175.
- Glycerol-3-phosphate + CDP-1,2-ditetradec-7-enoylglycerol <=> CMP + Phosphatidylglycerophosphate ditetradec-7-enoyl in the cytosol. Phosphatidylglycerol synthase (n-C14:1) (EC 2.7.8.5), encoded by CTHE_RS06540 and pgsA.
- H2O + 2-tetradecanoyl-sn-glycerol 3-phosphate <=> 2 H+ + Glycerol-3-phosphate + Myristic acid in the cytosol. Lysophospholipase L2 (2-acylglycerophosphotidate, n-C14:0) (EC 3.1.1.5), encoded by CTHE_RS07225.
- 2 H+ + Glycerol-3-phosphate + Tetradecenoyl-ACP => ACP + 1-tetradec-7-enoyl-sn-glycerol 3-phosphate in the cytosol. glycerol-3-phosphate acyltransferase (C14:1) (EC 2.3.1.15), encoded by plsY and plsX.
- H2O + 1-tetradec-7-enoyl-sn-glycerol 3-phosphate => 2 H+ + Glycerol-3-phosphate + tetradecenoate in the cytosol. Lysophospholipase L1 (2-acylglycerophosphotidate, n-C14:1) (periplasm) (EC 3.1.1.5), encoded by CTHE_RS07225.
- 2 H+ + Glycerol-3-phosphate + Hexadecenoyl-ACP => ACP + 1-hexadec-9-enoyl-sn-glycerol 3-phosphate in the cytosol. glycerol-3-phosphate acyltransferase (C16:1) (EC 2.3.1.15), encoded by plsX and plsY.
- H+ + Hexadecenoyl-ACP + 1-hexadec-9-enoyl-sn-glycerol 3-phosphate => ACP + 1,2-dihexadec-9-enoyl-sn-glycerol 3-phosphate in the cytosol. 1-hexadec-7-enoyl-sn-glycerol 3-phosphate O-acyltransferase (n-C16:1) (EC 2.3.1.51), encoded by CTHE_RS03710.
- CTP + 1,2-dihexadec-9-enoyl-sn-glycerol 3-phosphate <=> PPi + H+ + CDP-1,2-dihexadec-9-enoylglycerol in the cytosol. CDP-diacylglycerol synthetase (n-C16:1) (EC 2.7.7.41), encoded by CTHE_RS05175.
- Glycerol-3-phosphate + CDP-1,2-dihexadec-9-enoylglycerol <=> CMP + Phosphatidylglycerophosphate dihexadec-9-enoyl in the cytosol. Phosphatidylglycerol synthase (n-C16:1) (EC 2.7.8.5), encoded by CTHE_RS06540 and pgsA.
- H2O + 1-hexadec-9-enoyl-sn-glycerol 3-phosphate <=> 2 H+ + Glycerol-3-phosphate + hexadecenoate in the cytosol. Lysophospholipase L1 (2-acylglycerophosphotidate, n-C16:1) (periplasm) (EC 3.1.1.5), encoded by CTHE_RS07225.
- 2 H+ + Glycerol-3-phosphate + Palmitoyl-ACP => ACP + 1-hexadecanoyl-sn-glycerol 3-phosphate in the cytosol. glycerol-3-phosphate acyltransferase (C16:0) (EC 2.3.1.15), encoded by plsX and plsY.
- H+ + Palmitoyl-ACP + 1-hexadecanoyl-sn-glycerol 3-phosphate => ACP + 1,2-dihexadecanoyl-sn-glycerol 3-phosphate in the cytosol. 1-hexadecanoyl-sn-glycerol 3-phosphate O-acyltransferase (n-C16:0) (EC 2.3.1.51), encoded by CTHE_RS03710.
- CTP + 1,2-dihexadecanoyl-sn-glycerol 3-phosphate <=> PPi + H+ + CDP-1,2-dihexadecanoylglycerol in the cytosol. CDP-diacylglycerol synthetase (n-C16:0) (EC 2.7.7.41), encoded by CTHE_RS05175.
- CTP + Glycerol-3-phosphate => PPi + CDPglycerol in the cytosol. CTP:sn-glycerol-3-phosphate cytidylyltransferase (EC 2.7.7.39), no gene assigned.
- H2O + 1-Acyl-sn-glycero-3-phosphoglycerol hexadec-9-enoyl <=> H+ + Glycerophosphoglycerol + hexadecenoate in the cytosol. Lysophospholipase L1 (2-acylglycerophosphoglycerol, n-C16:1) (periplasm) (EC 3.1.1.5), encoded by CTHE_RS07225.
- H2O + 2-Acyl-sn-glycero-3-phosphoglycerol dodecanoyl <=> H+ + ddca + Glycerophosphoglycerol in the cytosol. Lysophospholipase L2 (2-acylglycerophosphoglycerol, n-C12:0) (EC 3.1.1.5), encoded by CTHE_RS07225.
- H2O + 1-Acyl-sn-glycero-3-phosphoethanolamine dodecanoyl <=> H+ + Glycerophosphoethanolamine + ddca in the cytosol. Lysophospholipase L1 (2-acylglycerophosphoethanolamine, n-C12:0) (periplasm) (EC 3.1.1.5), encoded by CTHE_RS07225.
- H2O + 2-Acyl-sn-glycero-3-phosphoethanolamine octadec-11-enoyl <=> H+ + Glycerophosphoethanolamine + octadecenoate in the cytosol. Lysophospholipase L2 (2-acylglycerophosphoethanolamine, n-C18:1) (EC 3.1.1.5), encoded by CTHE_RS07225.
- H2O + 2-Acyl-sn-glycero-3-phosphoethanolamine tetradecanoyl <=> H+ + Glycerophosphoethanolamine + Myristic acid in the cytosol. Lysophospholipase L2 (2-acylglycerophosphoethanolamine, n-C14:0) (EC 3.1.1.5), encoded by CTHE_RS07225.
- H2O + 2-Acyl-sn-glycero-3-phosphoethanolamine (n-C18:0) <=> H+ + Glycerophosphoethanolamine + ocdca in the cytosol. Lysophospholipase L2 (2-acylglycerophosphoethanolamine, n-C18:0) (EC 3.1.1.5), encoded by CTHE_RS07225.
- H2O + 1-Acyl-sn-glycero-3-phosphoethanolamine tetradecanoyl <=> H+ + Glycerophosphoethanolamine + Myristic acid in the cytosol. Lysophospholipase L1 (2-acylglycerophosphoethanolamine, n-C14:0) (periplasm) (EC 3.1.1.5), encoded by CTHE_RS07225.
- H2O + 1-Acyl-sn-glycero-3-phosphoethanolamine hexadecanoyl <=> H+ + Palmitate + Glycerophosphoethanolamine in the cytosol. Lysophospholipase L1 (2-acylglycerophosphoethanolamine, n-C16:0) (periplasm) (EC 3.1.1.5), encoded by CTHE_RS07225.
- H2O + 1-Acyl-sn-glycero-3-phosphoglycerol hexadecanoyl <=> H+ + Palmitate + Glycerophosphoglycerol in the cytosol. Lysophospholipase L1 (2-acylglycerophosphoglycerol, n-C16:0) (periplasm) (EC 3.1.1.5), encoded by CTHE_RS07225.
- H2O + 2-Acyl-sn-glycero-3-phosphoglycerol hexadecanoyl <=> H+ + Palmitate + Glycerophosphoglycerol in the cytosol. Lysophospholipase L2 (2-acylglycerophosphoglycerol, n-C16:0) (EC 3.1.1.5), encoded by CTHE_RS07225.
- H2O + 1-Acyl-sn-glycero-3-phosphoglycerol octadecanoyl <=> H+ + ocdca + Glycerophosphoglycerol in the cytosol. Lysophospholipase L1 (2-acylglycerophosphoglycerol, n-C18:0) (periplasm) (EC 3.1.1.5), encoded by CTHE_RS07225.
- H2O + 2-Acyl-sn-glycero-3-phosphoglycerol octadecanoyl <=> H+ + ocdca + Glycerophosphoglycerol in the cytosol. Lysophospholipase L2 (2-acylglycerophosphoglycerol, n-C18:0) (EC 3.1.1.5), encoded by CTHE_RS07225.
- H2O + 1-Acyl-sn-glycero-3-phosphoglycerol tetradec-7-enoyl <=> H+ + Glycerophosphoglycerol + tetradecenoate in the cytosol. Lysophospholipase L1 (2-acylglycerophosphoglycerol, n-C14:1) (periplasm) (EC 3.1.1.5), encoded by CTHE_RS07225.
- H2O + 2-Acyl-sn-glycero-3-phosphoglycerol tetradecanoyl <=> H+ + Glycerophosphoglycerol + Myristic acid in the cytosol. Lysophospholipase L2 (2-acylglycerophosphoglycerol, n-C14:0) (EC 3.1.1.5), encoded by CTHE_RS07225.
- H2O + 2-Acyl-sn-glycero-3-phosphoglycerol octadec-11-enoyl <=> H+ + Glycerophosphoglycerol + octadecenoate in the cytosol. Lysophospholipase L2 (2-acylglycerophosphoglycerol, n-C18:1) (EC 3.1.1.5), encoded by CTHE_RS07225.
- H2O + 1-Acyl-sn-glycero-3-phosphoglycerol dodecanoyl <=> H+ + ddca + Glycerophosphoglycerol in the cytosol. Lysophospholipase L1 (2-acylglycerophosphoglycerol, n-C12:0) (periplasm) (EC 3.1.1.5), encoded by CTHE_RS07225.
- H2O + 1-Acyl-sn-glycero-3-phosphoglycerol tetradecanoyl <=> H+ + Glycerophosphoglycerol + Myristic acid in the cytosol. Lysophospholipase L1 (2-acylglycerophosphoglycerol, n-C14:0) (periplasm) (EC 3.1.1.5), encoded by CTHE_RS07225.
- H2O + 1-Acyl-sn-glycero-3-phosphoglycerol octadec-11-enoyl <=> H+ + Glycerophosphoglycerol + octadecenoate in the cytosol. Lysophospholipase L1 (2-acylglycerophosphoglycerol, n-C18:1) (periplasm) (EC 3.1.1.5), encoded by CTHE_RS07225.
- H2O + 2-Acyl-sn-glycero-3-phosphoglycerol hexadec-9-enoyl <=> H+ + Glycerophosphoglycerol + hexadecenoate in the cytosol. Lysophospholipase L2 (2-acylglycerophosphoglycerol, n-C16:1) (EC 3.1.1.5), encoded by CTHE_RS07225.
- H2O + 2-Acyl-sn-glycero-3-phosphoethanolamine hexadec-9-enoyl <=> H+ + Glycerophosphoethanolamine + hexadecenoate in the cytosol. Lysophospholipase L2 (2-acylglycerophosphoethanolamine, n-C16:1) (EC 3.1.1.5), encoded by CTHE_RS07225.
- H2O + 1-Acyl-sn-glycero-3-phosphoethanolamine tetradec-7-enoyl <=> H+ + Glycerophosphoethanolamine + tetradecenoate in the cytosol. Lysophospholipase L1 (2-acylglycerophosphoethanolamine, n-C14:1) (periplasm) (EC 3.1.1.5), encoded by CTHE_RS07225.
- H+ + Tetradecenoyl-ACP + 1-tetradec-7-enoyl-sn-glycerol 3-phosphate => ACP + 1,2-ditetradec-7-enoyl-sn-glycerol 3-phosphate in the cytosol. 1-tetradec-7-enoyl-sn-glycerol 3-phosphate O-acyltransferase (n-C14:1) (EC 2.3.1.51), encoded by CTHE_RS03710.
- CTP + 1,2-ditetradec-7-enoyl-sn-glycerol 3-phosphate <=> PPi + H+ + CDP-1,2-ditetradec-7-enoylglycerol in the cytosol. CDP-diacylglycerol synthetase (n-C14:1) (EC 2.7.7.41), encoded by CTHE_RS05175.
- 2 H+ + Octadecanoyl-ACP + 1-octadecanoyl-sn-glycerol 3-phosphate => ACP + 1,2-dioctadecanoyl-sn-glycerol 3-phosphate in the cytosol. 1-octadecanoyl-sn-glycerol 3-phosphate O-acyltransferase (n-C18:0) (EC 2.3.1.51), encoded by CTHE_RS03710.
- CTP + 1,2-dioctadecanoyl-sn-glycerol 3-phosphate <=> PPi + H+ + CDP-1,2-dioctadecanoylglycerol in the cytosol. CDP-diacylglycerol synthetase (n-C18:0) (EC 2.7.7.41), encoded by CTHE_RS05175.
- L-Serine + CDP-1,2-dioctadecanoylglycerol => CMP + 2 H+ + phosphatidylserine dioctadecanoyl in the cytosol. Phosphatidylserine syntase (n-C18:0) (EC 2.7.8.8), no gene assigned.
- 2 H+ + phosphatidylserine dioctadecanoyl => CO2 + phosphatidylethanolamine dioctadecanoyl in the cytosol. Phosphatidylserine decarboxylase (n-C18:0) (EC 4.1.1.65), no gene assigned.
- ADP + 1,2-dioctadecanoyl-sn-glycerol 3-phosphate => ATP + 1,2-Diacyl-sn-glycerol dioctadecanoyl in the cytosol. diacylglycerol kinase (n-C18:0) (EC 2.7.1.107), no gene assigned.
- H2O + 2-Acyl-sn-glycero-3-phosphoglycerol tetradec-7-enoyl => H+ + Glycerophosphoglycerol + tetradecenoate in the cytosol. Lysophospholipase L2 (2-acylglycerophosphoglycerol, n-C14:1) (EC 3.1.1.5), encoded by CTHE_RS07225.
- H2O + 2-Acyl-sn-glycero-3-phosphoethanolamine tetradec-7-enoyl => H+ + Glycerophosphoethanolamine + tetradecenoate in the cytosol. Lysophospholipase L2 (2-acylglycerophosphoethanolamine, n-C14:1) (EC 3.1.1.5), encoded by CTHE_RS07225.
- H2O + H+ + L-2-Lysophosphatidylethanolamine => Glycerophosphoethanolamine + ocdca in the cytosol. Lysophospholipase L1 (2-acylglycerophosphoethanolamine, n-C18:0) (periplasm) (EC 3.1.1.5), encoded by CTHE_RS07225.
- H2O + 2-tetradec-7-enoyl-sn-glycerol 3-phosphate => 2 H+ + Glycerol-3-phosphate + tetradecenoate in the cytosol. Lysophospholipase L2 (2-acylglycerophosphotidate, n-C14:1) (EC 3.1.1.5), encoded by CTHE_RS07225.